De Novo Triacylglycerol Biosynthesis TG(22:0/18:4(6Z,9Z,12Z,15Z)/18:1(9Z)) (PW135999)

Organism: Mus musculus
Category: Metabolic
Propagated by homology from PW020842

Description:
A triglyceride (TG, triacylglycerol, TAG, or triacylglyceride) is an ester derived from glycerol and three fatty acids. Triglycerides are the main constituents of body fat in humans and other animals, as well as vegetable fat. They are also present in the blood to enable the bidirectional transference of adipose fat and blood glucose from the liver, and are a major component of human skin oils. (Wikipedia) De novo biosynthesis of triglycerides is also known as the phosphatidic acid pathway, and it is mainly associated with the liver and adipose tissue. All membrane-localized enzymes are coloured dark green in the image. First, dihydroxyacetone phosphate (or glycerone phosphate) from glycolysis is used by the cytosolic enzyme glycerol-3-phosphate dehydrogenase [NAD(+)] to synthesize sn-glycerol 3-phosphate. Second, the mitochondrial outer membrane enzyme glycerol-3-phosphate acyltransferase esterifies an acyl-group to the sn-1 position of sn-glycerol 3-phosphate to form 1-acyl-sn-glycerol 3-phosphate (lysophosphatidic acid or LPA). The next three steps are localized to the endoplasmic reticulum membrane. The enzyme 1-acyl-sn-glycerol-3-phosphate acyltransferase converts LPA into phosphatidic acid (1,2-diacyl-sn-glycerol 3-phosphate) by esterifying an acyl-group to the sn-2 position of the glycerol backbone. Next, magnesium-dependent phosphatidate phosphatase catalyzes the conversion of phosphatidic acid into diacylglycerol. Last, the enzyme diacylglycerol O-acyltransferase synthesizes triacylglycerol from diacylglycerol and a fatty acyl-CoA.

Reactions among these elements:
1. Dihydroxyacetone phosphate + NADH => Glycerol 3-phosphate + NAD; enzyme: Glycerol-3-phosphate dehydrogenase [NAD(+)], cytoplasmic (Gpd1)
2. Docosanoyl-CoA + Glycerol 3-phosphate => Coenzyme A + LysoPA(22:0/0:0); enzyme: Glycerol-3-phosphate acyltransferase (Gpam)
3. LysoPA(22:0/0:0) + Stearidonoyl-CoA => Coenzyme A + PA(22:0/18:4(6Z,9Z,12Z,15Z)); enzyme: 1-Acyl-sn-glycerol-3-phosphate acyltransferase
4. PA(22:0/18:4(6Z,9Z,12Z,15Z)) + Water => DG(22:0/18:4(6Z,9Z,12Z,15Z)/0:0) + Phosphate; enzyme: Phosphatidate phosphatase
5. DG(22:0/18:4(6Z,9Z,12Z,15Z)/0:0) + Oleoyl-CoA => TG(22:0/18:4(6Z,9Z,12Z,15Z)/18:1(9Z)) + Coenzyme A; enzyme: Diacylglycerol O-acyltransferase

Proteins:
Glycerol-3-phosphate dehydrogenase [NAD(+)], cytoplasmic (Gpd1, P13707)

Metabolites:
Coenzyme A; DG(22:0/18:4(6Z,9Z,12Z,15Z)/0:0); Dihydroxyacetone phosphate; Docosanoyl-CoA; Glycerol 3-phosphate; Hydrogen Ion; LysoPA(22:0/0:0); NAD; NADH; Oleoyl-CoA; PA(22:0/18:4(6Z,9Z,12Z,15Z)); Phosphate; Stearidonoyl-CoA; TG(22:0/18:4(6Z,9Z,12Z,15Z)/18:1(9Z)); Water